A KEGG organism pathway
Organism: Citrus sinensis (Valencia orange) (Eukaryotes > Plants > Eudicots > Rue family)
Derived from the reference map by orthology, which does not show that the pathway is active here.

## Reactions
  trans-Cinnamate => 4-Coumarate. trans-Cinnamate + [Reduced NADPH---hemoprotein reductase] + Oxygen <=> 4-Coumarate + [Oxidized NADPH---hemoprotein reductase] + H2O (R02253, EC 1.14.14.91). Catalysed by trans-cinnamate 4-monooxygenase: C4H1 (102577934), C4H2 (102578013).
  6-Hydroxyhexanoic acid => Adipate semialdehyde. 6-Hydroxyhexanoic acid + NADP+ <=> Adipate semialdehyde + NADPH + H+ (R05231, EC 1.1.1.2). Catalysed by alcohol dehydrogenase (NADP+): 102606883, 102617169, 102617839, 102618598, 102618972, 102619186.
  1-Hydroxymethylnaphthalene => 1-Naphthaldehyde. 1-Hydroxymethylnaphthalene + NAD+ <=> 1-Naphthaldehyde + NADH + H+ (R06917, EC 1.1.1.1). Catalysed by S-(hydroxymethyl)glutathione dehydrogenase / alcohol dehydrogenase: 102620534, 102621551, 102623145, 102628355, 102629862, 102630329, 112498952.
  (2-Naphthyl)methanol => 2-Naphthaldehyde. (2-Naphthyl)methanol + NAD+ <=> 2-Naphthaldehyde + NADH + H+ (R06927, EC 1.1.1.1). Catalysed by S-(hydroxymethyl)glutathione dehydrogenase / alcohol dehydrogenase: 102620534, 102621551, 102623145, 102628355, 102629862, 102630329, 112498952.
  Cinnamoyl-CoA => p-Coumaroyl-CoA. Cinnamoyl-CoA + [Reduced NADPH---hemoprotein reductase] + Oxygen <=> p-Coumaroyl-CoA + [Oxidized NADPH---hemoprotein reductase] + H2O (R08815, EC 1.14.14.91). Catalysed by trans-cinnamate 4-monooxygenase: C4H1, C4H2.

This pathway is Degradation of aromatic compounds - Citrus sinensis (Valencia orange).
KEGG pathway cit01220
Class: Pathway map

Microorganisms are known to be capable of degrading diverse chemical substances including man-made chemicals in the environment that are mostly aromatic compounds. This diagram illustrates combination patterns of reaction modules for biodegradation of aromatic compounds, consisting of three main types of ring dihydroxylation modules, followed by meta- or ortho-cleavage modules, together with an optional preprocessing module for converting methyl group to carboxyl group on the aromatic ring.
